Glutathione metabolism in Clostridium botulinum (strain Loch Maree / Type A3)
Subsystem of Path2Models BMID000000141843, a genome-scale metabolic model of Clostridium botulinum (strain Loch Maree / Type A3). It holds 6 reactions and 5 genes.
The model assigns no subsystems; reactions are grouped by the KEGG pathway of their KEGG reaction, so a group may be only a fragment of its pathway. Arrows are two-way because the pipeline did not curate directions.

- H2O + L-cysteinylglycine <=> glycine + L-cysteine zwitterion in the intracellular. L-cysteinylglycine dipeptidase (EC 3.4.11.1, 3.4.11.2, 3.4.11.23, 3.4.13.-, 3.4.13.18, 3.4.13.3), encoded by CLK_0829 or CLK_1672 or CLK_2264.
- H2O + R-S-Cysteinylglycine <=> S-alkyl-L-cysteine + glycine in the intracellular. R04951 (EC 3.4.11.1, 3.4.11.2, 3.4.11.23, 3.4.13.-), encoded by CLK_0829 or CLK_1672 or CLK_2264.
- CO(2) + 2-oxoglutarate + NADPH <=> NADP(+) + isocitrate(3-) in the intracellular. Isocitrate:NADP+ oxidoreductase (decarboxylating) (EC 1.1.1.42), encoded by CLK_3621.
- H(+) + 6-O-phosphono-D-glucono-1,5-lactone + NADPH <=> NADP(+) + beta-D-glucose 6-phosphate(2-) in the intracellular. D-glucose-6-phosphate:NADP+ 1-oxidoreductase (EC 1.1.1.49), no gene assigned.
- CO(2) + D-ribulose 5-phosphate(2-) + NADPH <=> 6-phosphonatooxy-D-gluconate + NADP(+) in the intracellular. 6-phospho-D-gluconate:NADP+ 2-oxidoreductase (decarboxylating) (EC 1.1.1.-, 1.1.1.44), no gene assigned.
- H(+) + spermidine(3+) + 5'-S-methyl-5'-thioadenosine <=> putrescine + S-adenosylmethioninaminium in the intracellular. S-adenosylmethioninamine:putrescine 3-aminopropyltransferase (EC 2.5.1.16), encoded by MetaCyc_GH05_3137_MONOMER.

Genes: CLK_0829, CLK_1672, CLK_2264, CLK_3621, MetaCyc_GH05_3137_MONOMER